Pyruvate metabolism in Acinetobacter baumannii strain 470.3362
Subsystem of iCN718 strain model 470.3362, a genome-scale metabolic model of Acinetobacter baumannii strain 470.3362. It holds 19 reactions and 28 genes.

reaction | equation | compartment | EC | gene rule | PMID
ME1: Malic enzyme (NAD) | L-Malate + NAD+ => CO2 + NADH + Pyruvate | cytosol | 1.1.1.38, 1.1.1.39 | ABAYE3731 or ABAYE1138 | -
PPS: Phosphoenolpyruvate synthase | ATP C10H12N5O13P3 + H2O + Pyruvate => AMP C10H12N5O7P + 2 H+ + Phosphoenolpyruvate + Phosphate | cytosol | 2.7.9.2 | ABAYE1391 | -
PPC: Phosphoenolpyruvate carboxylase | CO2 + H2O + Phosphoenolpyruvate => H+ + Oxaloacetate + Phosphate | cytosol | 4.1.1.31 | ABAYE0028 | -
PEPCK_re: Phosphoenolpyruvate carboxykinase (GTP) | GTP C10H12N5O14P3 + Oxaloacetate <=> CO2 + GDP C10H12N5O11P2 + Phosphoenolpyruvate | cytosol | 4.1.1.32 | ABAYE0818 | -
ITPOXAL | ITP C10H11N4O14P3 + Oxaloacetate <=> CO2 + IDP C10H11N4O11P2 + Phosphoenolpyruvate | cytosol | - | - | -
LDH_D: D-lactate dehydrogenase | D-Lactate + NAD+ <=> H+ + NADH + Pyruvate | cytosol | 1.1.1.28 | ABAYE3796 | -
LDH_L: L-lactate dehydrogenase | L-Lactate + NAD+ <=> H+ + NADH + Pyruvate | cytosol | 1.1.1.27 | lldD [ABAYE3797] | -
L24DC | CO2 + Pyruvate <=> Enol-oxaloacetate | cytosol | - | ABAYE1027 | -
ME2: Malic enzyme (NADP) | L-Malate + NADP+ => CO2 + NADPH + Pyruvate | cytosol | 1.1.1.40 | ABAYE3731 or ABAYE1138 | -
DMALRED: (S)-Malate:(acceptor) oxidoreductase | FAD + L-Malate => FADH2 + Oxaloacetate | cytosol | 1.1.5.4 | ABAYE2869 | -
ALDD2y: Aldehyde dehydrogenase (acetaldehyde, NADP) | Acetaldehyde + H2O + NADP+ <=> Acetate + 2 H+ + NADPH | cytosol | 1.2.1.-, 1.2.1.4, 1.2.1.5 | ABAYE1028 or ABAYE1460 or ABAYE2333 or ABAYE2837 | -
ACKr: Acetate kinase | Acetate + ATP C10H12N5O13P3 <=> Acetyl phosphate + ADP C10H12N5O10P2 | cytosol | 2.7.2.1, 2.7.2.15 | ABAYE3282 | -
PTAr: Phosphotransacetylase | Acetyl-CoA + Phosphate <=> Acetyl phosphate + CoA | cytosol | 2.3.1.8 | ABAYE1138 or ABAYE3283 | -
AADb | Acetate + ATP C10H12N5O13P3 <=> Acetyl-adenylate + Diphosphate | cytosol | - | ABAYE0179 or ABAYE1413 or ABAYE3766 | -
AADa | Acetyl-adenylate + CoA <=> Acetyl-CoA + AMP C10H12N5O7P | cytosol | - | ABAYE0179 or ABAYE1413 or ABAYE3766 | -
ACACT1r: Acetyl-CoA C-acetyltransferase | 2 Acetyl-CoA => Acetoacetyl-CoA + CoA | cytosol | 2.3.1.9 | ABAYE0629 or ABAYE0638 or ABAYE1916 or ABAYE2307 | -
ACLS_d: 2-alpha-Hydroxyethylthiamine diphosphate lipoamide | Hydroxy ethyl Thiamin diphosphate + Lipoamide C8H15NOS2 <=> S-Acetyldihydrolipoamide + Thiamine diphosphate | cytosol | - | ABAYE0157 or (ABAYE1947 or ABAYE1948) | -
LGTHL: Lactoylglutathione lyase | Reduced glutathione + Methylglyoxal <=> (R)-S-Lactoylglutathione | cytosol | 4.4.1.5 | ABAYE1052 | -
GLYOX: Hydroxyacylglutathione hydrolase | H2O + (R)-S-Lactoylglutathione => Reduced glutathione + H+ + D-Lactate | cytosol | 3.1.2.6 | ABAYE1362 or ABAYE1940 | -

Genes: ABAYE1391, ABAYE3796, ABAYE1138, ABAYE3283, ABAYE3282, ABAYE0028, ABAYE3731, ABAYE0629, ABAYE0638, ABAYE1916, ABAYE2307, ABAYE1052, ABAYE1362, ABAYE1940, lldD, ABAYE2869, ABAYE1028, ABAYE1460, ABAYE2333, ABAYE2837, ABAYE0818, ABAYE0179, ABAYE1413, ABAYE3766, ABAYE0157, ABAYE1947, ABAYE1948, ABAYE1027